Lactobacillus plantarum strain TMW 1.25 (Tjmoutinho/Lactobacillus): Cysteine and methionine metabolism
Organism: Lactiplantibacillus plantarum
17 reactions and 18 genes.
The model file names no subsystems; reactions are grouped by the subsystem or pathway that their identifiers have in BiGG, VMH, KEGG or MetaCyc, so a group may be only a fragment of its pathway.

1. acetyl-CoA:L-serine O-acetyltransferase (rxn00423_c), EC 2.3.1.30
   Acetyl-CoA + L-Serine -> CoA + O-Acetyl-L-serine  (cytosol)
   Genes: 1590_._469_._peg_._216

2. Methylthioadenosine methylthioribohydrolase (rxn01021_c), EC 3.2.2.16, 3.2.2.9
   H2O + 5-Methylthioadenosine <-> Adenine + 5-Methylthio-D-ribose  (cytosol)
   Genes: 1590_._469_._peg_._1853 and 1590_._469_._peg_._1853

3. S-Adenosyl-L-homocysteine homocysteinylribohydrolase (rxn00143_c), EC 3.2.2.9
   H2O + S-Adenosyl-homocysteine <-> Adenine + S-Ribosylhomocysteine  (cytosol)
   Genes: 1590_._469_._peg_._1853 and 1590_._469_._peg_._1853

4. L-Cysteine hydrogen-sulfide-lyase (deaminating; pyruvate-forming) (rxn00566_c), EC 4.1.99.1, 4.4.1.1, 4.4.1.28
   H2O + L-Cysteine -> NH3 + Pyruvate + H+ + H2S  (cytosol)
   Genes: 1590_._469_._peg_._217

5. O4-succinyl-L-homoserine:hydrogen sulfide S-(3-amino-3-carboxypropyl)transferase (rxn05957_c), EC 2.5.1.-, 2.5.1.48
   H2S + O-Succinyl-L-homoserine -> Succinate + Homocysteine  (cytosol)
   Genes: 1590_._469_._peg_._2184

6. S-Adenosyl-L-methionine:L-homocysteine S-methyltransferase (rxn00452_c), EC 2.1.1.10
   S-Adenosyl-L-methionine + Homocysteine -> S-Adenosyl-homocysteine + L-Methionine + H+  (cytosol)
   Genes: 1590_._469_._peg_._1087

7. S-Adenosyl-L-homocysteine hydrolase (rxn00141_c), EC 3.3.1.1
   H2O + S-Adenosyl-homocysteine <-> Homocysteine + Adenosine  (cytosol)
   Genes: 1590_._469_._peg_._1382

8. 5-Methyltetrahydropteroyltri-L-glutamate:L-homocysteine S-methyltransferase (rxn03052_c), EC 2.1.1.14
   Homocysteine + 5-Methyltetrahydropteroyltri-L-glutamate <-> L-Methionine + Tetrahydropteroyltri-L-glutamate  (cytosol)
   Genes: 1590_._469_._peg_._1145 or 1590_._469_._peg_._1563

9. ATP:L-methionine S-adenosyltransferase (rxn00126_c), EC 2.5.1.6
   H2O + ATP + L-Methionine -> Phosphate + PPi + S-Adenosyl-L-methionine + H+  (cytosol)
   Genes: 1590_._469_._peg_._1091

10. 2-keto-4-methylthiobutyrate transamination (rxn05108_c), EC 2.6.1.5, 2.6.1.57
   L-Glutamate + 4-methylthio 2-oxobutyrate <-> 2-Oxoglutarate + L-Methionine  (cytosol)
   Genes: 1590_._469_._peg_._299

11. O-acetyl-L-homoserine:hydrogen sulfide S-(3-amino-3-carboxypropyl)transferase (rxn00952_c), EC 2.5.1.49, 4.2.99.10
   H2S + O-Acetyl-L-homoserine -> Acetate + Homocysteine  (cytosol)
   Genes: 1590_._469_._peg_._2184

12. O-Acetyl-L-homoserine succinate-lyase (adding cysteine) (rxn02302_c), EC 2.5.1.48
   L-Cysteine + O-Acetyl-L-homoserine <-> Acetate + H+ + Cystathionine  (cytosol)
   Genes: 1590_._469_._peg_._2258

13. Acetyl-CoA:L-homoserine O-acetyltransferase (rxn01303_c), EC 2.3.1.31
   Acetyl-CoA + L-Homoserine <-> CoA + O-Acetyl-L-homoserine  (cytosol)
   Genes: 1590_._469_._peg_._476

14. O-acetyl-L-homoserine acetate-lyase (L-homocysteine forming) (rxn06078_c)
   H2S2O3 + O-Acetyl-L-homoserine + trdrd -> Acetate + H+ + Sulfite + Homocysteine + trdox  (cytosol)
   Genes: 1590_._469_._peg_._2184

15. 3-Mercaptolactate:NAD+ oxidoreductase (rxn02228_c), EC 1.1.1.27
   NAD + 3-Mercaptolactate <-> NADH + H+ + Mercaptopyruvate  (cytosol)
   Genes: 1590_._469_._peg_._1045 or 1590_._469_._peg_._2008 or 1590_._469_._peg_._308 or 1590_._469_._peg_._484 or 1590_._469_._peg_._934

16. Succinyl-CoA:L-homoserine O-succinyltransferase (rxn01304_c), EC 2.3.1.46
   Succinyl-CoA + L-Homoserine -> CoA + O-Succinyl-L-homoserine  (cytosol)
   Genes: 1590_._469_._peg_._2185

17. O-Succinyl-L-homoserine succinate-lyase (deaminating; 2-oxobutanoate-forming) (rxn00740_c), EC 2.5.1.48, 4.3.1.-
   H2O + O-Succinyl-L-homoserine -> NH3 + Succinate + H+ + 2-Oxobutyrate  (cytosol)
   Genes: 1590_._469_._peg_._2258